# Inositol phosphate metabolism - Thermotoga maritima Tma200
KEGG pathway tmx00562
Organism: Thermotoga maritima Tma200 (Prokaryotes > Bacteria > Thermotogota > Thermotoga)
Projected from a reference pathway through KEGG orthologs, so not all of it need apply to this organism.
Class: Metabolism > Carbohydrate metabolism

[Reactions]
* 1D-myo-Inositol 3-phosphate => myo-Inositol. 1D-myo-Inositol 3-phosphate + H2O <=> myo-Inositol + Orthophosphate (R01187, EC 3.1.3.25). Catalysed by myo-inositol-1(or 4)-monophosphatase: THMC_1444.
* Inositol 1-phosphate => myo-Inositol. Inositol 1-phosphate + H2O <=> myo-Inositol + Orthophosphate (R01185, EC 3.1.3.25). Catalysed by myo-inositol-1(or 4)-monophosphatase: THMC_1444.
* myo-Inositol <=> 2,4,6/3,5-Pentahydroxycyclohexanone. myo-Inositol + NAD+ <=> 2,4,6/3,5-Pentahydroxycyclohexanone + NADH + H+ (R01183, EC 1.1.1.18). Catalysed by myo-inositol 2-dehydrogenase / D-chiro-inositol 1-dehydrogenase: THMC_0420.
* Glycerone phosphate => D-Glyceraldehyde 3-phosphate. D-Glyceraldehyde 3-phosphate <=> Glycerone phosphate (R01015, EC 5.3.1.1). Catalysed by triosephosphate isomerase (TIM): THMC_0704.
* 2,4,6/3,5-Pentahydroxycyclohexanone => 3-Dehydro-scyllo-inosose. 2,4,6/3,5-Pentahydroxycyclohexanone + NAD+ <=> 3-Dehydro-scyllo-inosose + NADH + H+ (R11770, EC 1.1.1.-). Catalysed by scyllo-inosose 3-dehydrogenase: THMC_0418.
* 3-Dehydro-scyllo-inosose => 5-Dehydro-L-gluconate. 3-Dehydro-scyllo-inosose + H2O <=> 5-Dehydro-L-gluconate (R11771, EC 3.7.1.-). Catalysed by 3-dehydro-scyllo-inosose hydrolase: THMC_0419.
* 5-Dehydro-L-gluconate <=> D-Tagaturonate (R11772, EC 5.1.-.-). Catalysed by 5-keto-L-gluconate epimerase: THMC_0422.
* 1D-myo-Inositol 3-phosphate => CDP-1L-myo-inositol. CTP + 1D-myo-Inositol 3-phosphate <=> Diphosphate + CDP-1L-myo-inositol (R09669, EC 2.7.7.74). Catalysed by 1L-myo-inositol 1-phosphate cytidylyltransferase: THMC_1449.
* CDP-1L-myo-inositol + 1D-myo-Inositol 3-phosphate => Bis(1L-myo-inositol)-3,1'-phosphate 1-phosphate. CDP-1L-myo-inositol + 1D-myo-Inositol 3-phosphate <=> CMP + Bis(1L-myo-inositol)-3,1'-phosphate 1-phosphate (R09670, EC 2.7.8.34). Catalysed by CDP-L-myo-inositol myo-inositolphosphotransferase: THMC_1448.
* myo-Inositol 4-phosphate => myo-Inositol. myo-Inositol 4-phosphate + H2O <=> myo-Inositol + Orthophosphate (R01186, EC 3.1.3.25). Catalysed by myo-inositol-1(or 4)-monophosphatase: THMC_1444.
* D-Glucose 6-phosphate <=> 1D-myo-Inositol 3-phosphate (R07324, EC 5.5.1.4). Catalysed by myo-inositol-1-phosphate synthase: THMC_1450.
* 1D-chiro-Inositol <=> 1-Keto-D-chiro-inositol. 1D-chiro-Inositol + NAD+ <=> 1-Keto-D-chiro-inositol + NADH + H+ (R09951, EC 1.1.1.369). Catalysed by myo-inositol 2-dehydrogenase / D-chiro-inositol 1-dehydrogenase: THMC_0420.
